One subsystem of abamodel (karthik1290/Metrec), a genome-scale metabolic model of Acinetobacter baumannii AYE: 4 reactions.

reaction | equation | compartment | EC | gene rule | PMID
R827 | ATP → Orthophosphate + ADP + Glycine | cytoplasm or cytosol | - | - | -
R826 | External proton + Glycine ⇌ | cytoplasm or cytosol | - | - | -
R828 | External proton → Glycine | cytoplasm or cytosol | - | - | -
R829 | → Glycine + Sodium | cytoplasm or cytosol | - | - | -

Subsystem: GLY transport